39778.224 (emmamglass/PATHGENN): Nitrotoluene degradation
Organism: Veillonella dispar
3 reactions and 1 gene.
The model file names no subsystems; reactions are grouped by the subsystem or pathway that their identifiers have in BiGG, VMH, KEGG or MetaCyc, so a group may be only a fragment of its pathway.
The model names genes by KEGG entries, such as dug:HH213_15390. These are probably homologs, not this organism's own genes.

- Trinitrotoluene + 2 NADPH + 2 H+ <-> 4-Hydroxylamino-2,6-dinitrotoluene + H2O + 2 NADP in the cytosol. rxn07804 (EC 1.-.-.-), encoded by dug:HH213_15390.
- 2 NADH + 2 H+ + Trinitrotoluene <-> H2O + 2 NAD + 4-Hydroxylamino-2,6-dinitrotoluene in the cytosol. rxn07807 (EC 1.-.-.-), encoded by dug:HH213_15390.
- 2 NADH + 2 H+ + Trinitrotoluene <-> 2-Hydroxylamino-4,6-dinitrotoluene + H2O + 2 NAD in the cytosol. rxn07832 (EC 1.-.-.-), encoded by dug:HH213_15390.